Transport, extracellular in an organism or community that the file does not name (part 11 of 11)
Subsystem of iCHO3K_cho_prod_generic_unblocked (LewisLabUCSD/iCHO3K), a genome-scale metabolic model of an organism or community that the file does not name. It holds 1784 reactions and 316 genes.
The model file names no subsystems; reactions are grouped by the subsystem or pathway that their identifiers have in BiGG, VMH, KEGG or MetaCyc, so a group may be only a fragment of its pathway.

1625. fatty acid transport via diffusion
   5,8,11,14,17-eicosapentenoic acid [extracellular space] <=> 5,8,11,14,17-eicosapentenoic acid [cytosol]

1626. fatty acid transport via diffusion
   adrenic acid [extracellular space] <=> adrenic acid [cytosol]

1627. fatty acid electroneutral transport
   adrenic acid [cytosol] + sodium [cytosol] <=> adrenic acid [extracellular space] + sodium [extracellular space]
   Genes: 100752129 or 100765865 or 100774950 or 100754190 or 100765567 or 100774029

1628. HMR 0415
   adrenic acid [cytosol] + atp c10h12n5o13p3 [cytosol] + h2o [cytosol] => adp c10h12n5o10p2 [cytosol] + adrenic acid [extracellular space] + H+ [cytosol] + phosphate [cytosol]
   Genes: 100761226

1629. Transport of S-adenosyl-L-homocysteine
   s-adenosyl-l-homocysteine [extracellular space] <=> s-adenosyl-l-homocysteine [cytosol]

1630. 1-Alkyl 2-Acylglycerol 3-Phosphocholine Transport
   1-alkyl 2-lysoglycerol 3-phosphocholine [cytosol] + atp c10h12n5o13p3 [cytosol] + h2o [cytosol] => adp c10h12n5o10p2 [cytosol] + 1-alkyl 2-lysoglycerol 3-phosphocholine [extracellular space] + H+ [cytosol] + phosphate [cytosol]
   Genes: 100682535 or 100761226 or 100763292 or 100751265 or 100774607

1631. 1-alkyl 2-acylglycerol 3-phosphocholine transport
   1-alkyl 2-lysoglycerol 3-phosphocholine [extracellular space] <=> 1-alkyl 2-lysoglycerol 3-phosphocholine [cytosol]

1632. fatty acid transport via diffusion
   arachidic acid [extracellular space] <=> arachidic acid [cytosol]
   Genes: 100774950 or 100765865 or 100765055

1633. HMR 0287
   arachidic acid [cytosol] + atp c10h12n5o13p3 [cytosol] + h2o [cytosol] => adp c10h12n5o10p2 [cytosol] + arachidic acid [extracellular space] + H+ [cytosol] + phosphate [cytosol]
   Genes: 100761226

1634. Uptake of arachidate by the enterocytes
   arachidic acid [extracellular space] + atp c10h12n5o13p3 [cytosol] + CoA [cytosol] => amp c10h12n5o7p [cytosol] + arachidyl coenzyme a [cytosol] + diphosphate [cytosol]
   Genes: 100774950 or 100754190 or 100752129 or 100765865

1635. alpha-Tocopherol (Vit. E) transport
   alpha-tocopherol [extracellular space] => alpha-tocopherol [cytosol]
   Genes: 100769790 or (100736552 and 100763971)

1636. efflux of alpha-Tocopherol into the lyphatics in chylomicrons
   atp c10h12n5o13p3 [cytosol] + alpha-tocopherol [cytosol] + h2o [cytosol] => adp c10h12n5o10p2 [cytosol] + alpha-tocopherol [extracellular space] + H+ [cytosol] + phosphate [cytosol]
   Genes: 100761226

1637. fatty acid transport via diffusion
   clupanodonic acid [extracellular space] <=> clupanodonic acid [cytosol]

1638. HMR 0367
   atp c10h12n5o13p3 [cytosol] + clupanodonic acid [cytosol] + h2o [cytosol] => adp c10h12n5o10p2 [cytosol] + clupanodonic acid [extracellular space] + H+ [cytosol] + phosphate [cytosol]
   Genes: 100761226

1639. Creatine transport (sodium symport) (2:1)
   creatine cytosol [extracellular space] + 2 sodium [extracellular space] <=> creatine cytosol [cytosol] + 2 sodium [cytosol]
   Genes: 100752334

1640. Neurotransmitter:Sodium Symporter (NSS) TCDB:2.A.22.3.4
   creatine cytosol [cytosol] <=> creatine cytosol [extracellular space]
   Genes: 100752334

1641. fatty acid transport via diffusion
   cervonic acid, c22:6 n-3 [extracellular space] <=> cervonic acid, c22:6 n-3 [cytosol]

1642. fatty acid electroneutral transport
   cervonic acid, c22:6 n-3 [cytosol] + sodium [cytosol] <=> cervonic acid, c22:6 n-3 [extracellular space] + sodium [extracellular space]
   Genes: 100752129 or 100765865 or 100774950 or 100754190 or 100765567 or 100774029

1643. fatty acid transport via diffusion
   docosa-4,7,10,13,16-pentaenoic acid (n-6) [extracellular space] <=> docosa-4,7,10,13,16-pentaenoic acid (n-6) [cytosol]

1644. HMR 0427
   atp c10h12n5o13p3 [cytosol] + docosa-4,7,10,13,16-pentaenoic acid (n-6) [cytosol] + h2o [cytosol] => adp c10h12n5o10p2 [cytosol] + docosa-4,7,10,13,16-pentaenoic acid (n-6) [extracellular space] + H+ [cytosol] + phosphate [cytosol]
   Genes: 100761226

1645. fatty acid transport via diffusion
   dihomo-gamma-linolenic acid (n-6) [extracellular space] <=> dihomo-gamma-linolenic acid (n-6) [cytosol]
   Genes: 100765567

1646. ATP-binding Cassette (ABC) TCDB:3.A.1.211.1
   h2o [cytosol] + atp c10h12n5o13p3 [cytosol] + dihomo-gamma-linolenic acid (n-6) [cytosol] => H+ [cytosol] + adp c10h12n5o10p2 [cytosol] + phosphate [cytosol] + dihomo-gamma-linolenic acid (n-6) [extracellular space]
   Genes: 100761226

1647. fatty acid transport via diffusion
   eicosatetranoic acid [extracellular space] <=> eicosatetranoic acid [cytosol]
   Genes: 100774950 or 100754190 or 100752129 or 100765865 or 100765567 or 100774029

1648. HMR 0359
   atp c10h12n5o13p3 [cytosol] + eicosatetranoic acid [cytosol] + h2o [cytosol] => adp c10h12n5o10p2 [cytosol] + eicosatetranoic acid [extracellular space] + H+ [cytosol] + phosphate [cytosol]
   Genes: 100761226

1649. fatty acid transport via diffusion
   elaidic acid [extracellular space] <=> elaidic acid [cytosol]
   Genes: 100774950 or 100754190 or 100752129 or 100765865 or 100765567 or 100774029

1650. ATP-binding Cassette (ABC) TCDB:3.A.1.211.1
   h2o [cytosol] + atp c10h12n5o13p3 [cytosol] + elaidic acid [cytosol] => H+ [cytosol] + adp c10h12n5o10p2 [cytosol] + phosphate [cytosol] + elaidic acid [extracellular space]
   Genes: 100761226

1651. fatty acid electroneutral transport
   hexadecanoate (n-c16:0) [cytosol] + sodium [cytosol] <=> hexadecanoate (n-c16:0) [extracellular space] + sodium [extracellular space]
   Genes: 100752129 or 100765865 or 100774950 or 100754190 or 100765567 or 100774029

1652. fatty acid transport via diffusion
   hexadecanoate (n-c16:0) [extracellular space] <=> hexadecanoate (n-c16:0) [cytosol]
   Genes: 100774950 or 100774029 or 100754190

1653. ATP-binding Cassette (ABC) TCDB:3.A.1.211.1
   h2o [cytosol] + hexadecanoate (n-c16:0) [cytosol] + atp c10h12n5o13p3 [cytosol] => H+ [cytosol] + adp c10h12n5o10p2 [cytosol] + phosphate [cytosol] + hexadecanoate (n-c16:0) [extracellular space]
   Genes: 100761226

1654. uptake of Hexadecanoate by the enterocytes, EC 6.2.1.3
   atp c10h12n5o13p3 [cytosol] + CoA [cytosol] + hexadecanoate (n-c16:0) [extracellular space] => amp c10h12n5o7p [cytosol] + palmitoyl-coa (n-c16:0coa) [cytosol] + diphosphate [cytosol]
   Genes: 100765865

1655. fatty acid electroneutral transport
   sodium [cytosol] + octadecenoate (n-c18:1) [cytosol] <=> sodium [extracellular space] + octadecenoate (n-c18:1) [extracellular space]
   Genes: 100752129 or 100765865 or 100774950 or 100754190 or 100765567 or 100774029

1656. fatty acid transport via diffusion
   octadecenoate (n-c18:1) [extracellular space] <=> octadecenoate (n-c18:1) [cytosol]
   Genes: 100765567

1657. ATP-binding Cassette (ABC) TCDB:3.A.1.211.1
   h2o [cytosol] + atp c10h12n5o13p3 [cytosol] + octadecenoate (n-c18:1) [cytosol] => H+ [cytosol] + adp c10h12n5o10p2 [cytosol] + phosphate [cytosol] + octadecenoate (n-c18:1) [extracellular space]
   Genes: 100761226

1658. uptake of octadecenoate by the enterocytes
   atp c10h12n5o13p3 [cytosol] + CoA [cytosol] + octadecenoate (n-c18:1) [extracellular space] => amp c10h12n5o7p [cytosol] + octadecenoyl-coa (n-c18:1coa) [cytosol] + diphosphate [cytosol]
   Genes: 100765865

1659. fatty acid electroneutral transport
   sodium [cytosol] + octadecanoate (n-c18:0) [cytosol] <=> sodium [extracellular space] + octadecanoate (n-c18:0) [extracellular space]
   Genes: 100752129 or 100765865 or 100774950 or 100754190 or 100765567 or 100774029

1660. fatty acid transport via diffusion
   octadecanoate (n-c18:0) [extracellular space] <=> octadecanoate (n-c18:0) [cytosol]
   Genes: 100754190 or 100765567

1661. HMR 0253
   atp c10h12n5o13p3 [cytosol] + h2o [cytosol] + octadecanoate (n-c18:0) [cytosol] => adp c10h12n5o10p2 [cytosol] + H+ [cytosol] + octadecanoate (n-c18:0) [extracellular space] + phosphate [cytosol]
   Genes: 100761226

1662. uptake of octadecanoate (n-C18:0) by the enterocytes, EC 6.2.1.3
   atp c10h12n5o13p3 [cytosol] + CoA [cytosol] + octadecanoate (n-c18:0) [extracellular space] => amp c10h12n5o7p [cytosol] + diphosphate [cytosol] + stearoyl-coa (n-c18:0coa) [cytosol]

1663. fatty acid electroneutral transport
   lignoceric acid [cytosol] + sodium [cytosol] <=> lignoceric acid [extracellular space] + sodium [extracellular space]
   Genes: 100752129 or 100765865 or 100774950 or 100754190 or 100765567 or 100774029

1664. Lignocerate Transport by FATP
   atp c10h12n5o13p3 [cytosol] + CoA [cytosol] + lignoceric acid [extracellular space] => amp c10h12n5o7p [cytosol] + diphosphate [cytosol] + Lignoceroyl coenzyme A [cytosol]
   Genes: 100774950 or 100754190

1665. fatty acid transport via diffusion
   lignoceric acid [extracellular space] <=> lignoceric acid [cytosol]
   Genes: 100754190

1666. ATP-binding Cassette (ABC) TCDB:3.A.1.211.1
   h2o [cytosol] + atp c10h12n5o13p3 [cytosol] + lignoceric acid [cytosol] => H+ [cytosol] + adp c10h12n5o10p2 [cytosol] + phosphate [cytosol] + lignoceric acid [extracellular space]
   Genes: 100761226

1667. fatty acid electroneutral transport
   sodium [cytosol] + nervonic acid [cytosol] <=> sodium [extracellular space] + nervonic acid [extracellular space]
   Genes: 100752129 or 100765865 or 100774950 or 100754190 or 100765567 or 100774029

1668. Transport of 15-Tetracosenoate, Diffusion
   atp c10h12n5o13p3 [cytosol] + h2o [cytosol] + nervonic acid [extracellular space] => adp c10h12n5o10p2 [cytosol] + H+ [cytosol] + nervonic acid [cytosol] + phosphate [cytosol]
   Genes: 100774950 or 100754190 or 100752129 or 100765865 or 100765567 or 100774029

1669. fatty acid transport via diffusion
   nervonic acid [extracellular space] <=> nervonic acid [cytosol]

1670. glycerol transport via channel
   glycerol [cytosol] <=> glycerol [extracellular space]
   Genes: 100751558 or 100772598 or 100760137 or 100758981

1671. Water And Glycerol Transport by Aqp
   glycerol [extracellular space] + h2o [extracellular space] <=> glycerol [cytosol] + h2o [cytosol]
   Genes: 100751558 or 100772598 or 100760137 or 100758981

1672. Transport of Hexadecenoylcarnitine
   Hexadecenoyl carnitine [cytosol] + sodium [cytosol] => Hexadecenoyl carnitine [extracellular space] + sodium [extracellular space]
   Genes: 100755796

1673. Transport of Hexadecenoylcarnitine, reversible
   Hexadecenoyl carnitine [extracellular space] <=> Hexadecenoyl carnitine [cytosol]

1674. fatty acid transport via diffusion
   Hexacosanoic acid [extracellular space] <=> Hexacosanoic acid [cytosol]

1675. HMR 0343
   atp c10h12n5o13p3 [cytosol] + h2o [cytosol] + Hexacosanoic acid [cytosol] => adp c10h12n5o10p2 [cytosol] + H+ [cytosol] + Hexacosanoic acid [extracellular space] + phosphate [cytosol]
   Genes: 100761226

1676. Histamine uniport
   histamine extracellular [extracellular space] <=> histamine extracellular [cytosol]
   Genes: 100763775 or 100761164

1677. Histamine secretion via secretory vesicle (ATP driven)
   2 atp c10h12n5o13p3 [cytosol] + 2 h2o [cytosol] + 3 histamine extracellular [cytosol] => 2 adp c10h12n5o10p2 [cytosol] + 2 H+ [cytosol] + 3 histamine extracellular [extracellular space] + 2 phosphate [cytosol]

1678. S-Adenosyl-L-Methionine:Histamine N-Tele-Methyltransferase, Extracellular
   s-adenosyl-l-methionine + histamine extracellular => s-adenosyl-l-homocysteine + H+ + n(tele)-methylhistaminium  (extracellular space)
   Genes: 100761300

1679. HMR 0191
   tridecanoic acid [extracellular space] <=> tridecanoic acid [cytosol]
   Genes: 100774029 or 100761139 or 100774950 or 100765055 or 100752129 or 100754451 or 100769104 or 100752143 or 100762553 or 100765865 or 100767370 or 100760812 or 100761683 or 100761969

1680. HMR 0194
   tridecanoic acid [cytosol] + atp c10h12n5o13p3 [cytosol] + h2o [cytosol] => tridecanoic acid [extracellular space] + adp c10h12n5o10p2 [cytosol] + H+ [cytosol] + phosphate [cytosol]
   Genes: 100761226

1681. HMR 0203
   7z-tetradecenoic acid [extracellular space] <=> 7z-tetradecenoic acid [cytosol]
   Genes: 100774029 or 100761139 or 100774950 or 100765055 or 100752129 or 100754451 or 100769104 or 100752143 or 100762553 or 100765865 or 100767370 or 100760812 or 100761683 or 100761969

1682. HMR 0207
   7z-tetradecenoic acid [cytosol] + atp c10h12n5o13p3 [cytosol] + h2o [cytosol] => 7z-tetradecenoic acid [extracellular space] + adp c10h12n5o10p2 [cytosol] + H+ [cytosol] + phosphate [cytosol]
   Genes: 100761226

1683. HMR 0208
   5z-tetradecenoic acid [extracellular space] <=> 5z-tetradecenoic acid [cytosol]
   Genes: 100774029 or 100761139 or 100774950 or 100765055 or 100752129 or 100754451 or 100769104 or 100752143 or 100762553 or 100765865 or 100767370 or 100760812 or 100761683 or 100761969

1684. HMR 0211
   5z-tetradecenoic acid [cytosol] + atp c10h12n5o13p3 [cytosol] + h2o [cytosol] => 5z-tetradecenoic acid [extracellular space] + adp c10h12n5o10p2 [cytosol] + H+ [cytosol] + phosphate [cytosol]
   Genes: 100761226

1685. HMR 0215
   atp c10h12n5o13p3 [cytosol] + h2o [cytosol] + pentadecanoate c150 c15h29o2 [cytosol] => adp c10h12n5o10p2 [cytosol] + H+ [cytosol] + phosphate [cytosol] + pentadecanoate c150 c15h29o2 [extracellular space]
   Genes: 100761226

1686. fatty acid transport via diffusion
   pentadecanoate c150 c15h29o2 [extracellular space] <=> pentadecanoate c150 c15h29o2 [cytosol]

1687. HMR 0232
   7z-hexadecenoic acid [extracellular space] <=> 7z-hexadecenoic acid [cytosol]
   Genes: 100774029 or 100761139 or 100774950 or 100765055 or 100752129 or 100754451 or 100769104 or 100752143 or 100762553 or 100765865 or 100767370 or 100760812 or 100761683 or 100761969

1688. HMR 0235
   7z-hexadecenoic acid [cytosol] + atp c10h12n5o13p3 [cytosol] + h2o [cytosol] => 7z-hexadecenoic acid [extracellular space] + adp c10h12n5o10p2 [cytosol] + H+ [cytosol] + phosphate [cytosol]
   Genes: 100761226

1689. HMR 0239
   atp c10h12n5o13p3 [cytosol] + h2o [cytosol] + heptadecanoate c170 c17h33o2 [cytosol] => adp c10h12n5o10p2 [cytosol] + H+ [cytosol] + heptadecanoate c170 c17h33o2 [extracellular space] + phosphate [cytosol]
   Genes: 100761226

1690. fatty acid transport via diffusion
   heptadecanoate c170 c17h33o2 [extracellular space] <=> heptadecanoate c170 c17h33o2 [cytosol]

1691. HMR 0240
   10z-heptadecenoic acid [extracellular space] <=> 10z-heptadecenoic acid [cytosol]
   Genes: 100774029 or 100761139 or 100774950 or 100765055 or 100752129 or 100754451 or 100769104 or 100752143 or 100762553 or 100765865 or 100767370 or 100760812 or 100761683 or 100761969

1692. HMR 0243
   10z-heptadecenoic acid [cytosol] + atp c10h12n5o13p3 [cytosol] + h2o [cytosol] => 10z-heptadecenoic acid [extracellular space] + adp c10h12n5o10p2 [cytosol] + H+ [cytosol] + phosphate [cytosol]
   Genes: 100761226

1693. HMR 0244
   9z-heptadecenoic acid [extracellular space] <=> 9z-heptadecenoic acid [cytosol]
   Genes: 100774029 or 100761139 or 100774950 or 100765055 or 100752129 or 100754451 or 100769104 or 100752143 or 100762553 or 100765865 or 100767370 or 100760812 or 100761683 or 100761969

1694. HMR 0247
   9z-heptadecenoic acid [cytosol] + atp c10h12n5o13p3 [cytosol] + h2o [cytosol] => 9z-heptadecenoic acid [extracellular space] + adp c10h12n5o10p2 [cytosol] + H+ [cytosol] + phosphate [cytosol]
   Genes: 100761226

1695. Transport of L-Palmitoylcarnitine
   sodium [cytosol] + L-Palmitoylcarnitine [cytosol] => sodium [extracellular space] + L-Palmitoylcarnitine [extracellular space]
   Genes: 100755796

1696. Transport of L-Palmitoylcarnitine, reversible
   L-Palmitoylcarnitine [extracellular space] <=> L-Palmitoylcarnitine [cytosol]

1697. HMR 0254
   13z-octadecenoic acid [extracellular space] <=> 13z-octadecenoic acid [cytosol]
   Genes: 100774029 or 100761139 or 100774950 or 100765055 or 100752129 or 100754451 or 100769104 or 100752143 or 100762553 or 100765865 or 100767370 or 100760812 or 100761683 or 100761969

1698. HMR 0257
   13z-octadecenoic acid [cytosol] + atp c10h12n5o13p3 [cytosol] + h2o [cytosol] => 13z-octadecenoic acid [extracellular space] + adp c10h12n5o10p2 [cytosol] + H+ [cytosol] + phosphate [cytosol]
   Genes: 100761226

1699. HMR 0261
   atp c10h12n5o13p3 [cytosol] + h2o [cytosol] + vaccenic acid [cytosol] => adp c10h12n5o10p2 [cytosol] + H+ [cytosol] + phosphate [cytosol] + vaccenic acid [extracellular space]
   Genes: 100761226

1700. fatty acid transport via diffusion
   vaccenic acid [extracellular space] <=> vaccenic acid [cytosol]

1701. HMR 0270
   7z-octadecenoic acid [extracellular space] <=> 7z-octadecenoic acid [cytosol]
   Genes: 100774029 or 100761139 or 100774950 or 100765055 or 100752129 or 100754451 or 100769104 or 100752143 or 100762553 or 100765865 or 100767370 or 100760812 or 100761683 or 100761969

1702. HMR 0273
   7z-octadecenoic acid [cytosol] + atp c10h12n5o13p3 [cytosol] + h2o [cytosol] => 7z-octadecenoic acid [extracellular space] + adp c10h12n5o10p2 [cytosol] + H+ [cytosol] + phosphate [cytosol]
   Genes: 100761226

1703. HMR 0277
   atp c10h12n5o13p3 [cytosol] + h2o [cytosol] + linoelaidic acid (all trans c18:2) [cytosol] => adp c10h12n5o10p2 [cytosol] + H+ [cytosol] + linoelaidic acid (all trans c18:2) [extracellular space] + phosphate [cytosol]
   Genes: 100761226

1704. fatty acid transport via diffusion
   linoelaidic acid (all trans c18:2) [extracellular space] <=> linoelaidic acid (all trans c18:2) [cytosol]
   Genes: 100765567

1705. HMR 0278
   nonadecanoic acid [extracellular space] <=> nonadecanoic acid [cytosol]
   Genes: 100774029 or 100761139 or 100774950 or 100765055 or 100752129 or 100754451 or 100769104 or 100752143 or 100762553 or 100765865 or 100767370 or 100760812 or 100761683 or 100761969

1706. HMR 0281
   nonadecanoic acid [cytosol] + atp c10h12n5o13p3 [cytosol] + h2o [cytosol] => nonadecanoic acid [extracellular space] + adp c10h12n5o10p2 [cytosol] + H+ [cytosol] + phosphate [cytosol]
   Genes: 100761226

1707. HMR 0288
   13z-eicosenoic acid [extracellular space] <=> 13z-eicosenoic acid [cytosol]
   Genes: 100774029 or 100761139 or 100774950 or 100765055 or 100752129 or 100754451 or 100769104 or 100752143 or 100762553 or 100765865 or 100767370 or 100760812 or 100761683 or 100761969

1708. HMR 0291
   13z-eicosenoic acid [cytosol] + atp c10h12n5o13p3 [cytosol] + h2o [cytosol] => 13z-eicosenoic acid [extracellular space] + adp c10h12n5o10p2 [cytosol] + H+ [cytosol] + phosphate [cytosol]
   Genes: 100761226

1709. HMR 0296
   9z-eicosenoic acid [extracellular space] <=> 9z-eicosenoic acid [cytosol]
   Genes: 100774029 or 100761139 or 100774950 or 100765055 or 100752129 or 100754451 or 100769104 or 100752143 or 100762553 or 100765865 or 100767370 or 100760812 or 100761683 or 100761969

1710. HMR 0299
   9z-eicosenoic acid [cytosol] + atp c10h12n5o13p3 [cytosol] + h2o [cytosol] => 9z-eicosenoic acid [extracellular space] + adp c10h12n5o10p2 [cytosol] + H+ [cytosol] + phosphate [cytosol]
   Genes: 100761226

1711. HMR 0300
   8z,11z-eicosadienoic acid [extracellular space] <=> 8z,11z-eicosadienoic acid [cytosol]
   Genes: 100774029 or 100761139 or 100774950 or 100765055 or 100752129 or 100754451 or 100769104 or 100752143 or 100762553 or 100765865 or 100767370 or 100760812 or 100761683 or 100761969

1712. HMR 0303
   8z,11z-eicosadienoic acid [cytosol] + atp c10h12n5o13p3 [cytosol] + h2o [cytosol] => 8z,11z-eicosadienoic acid [extracellular space] + adp c10h12n5o10p2 [cytosol] + H+ [cytosol] + phosphate [cytosol]
   Genes: 100761226

1713. HMR 0304
   5z,8z,11z-eicosatrienoic acid [extracellular space] <=> 5z,8z,11z-eicosatrienoic acid [cytosol]
   Genes: 100774029 or 100761139 or 100774950 or 100765055 or 100752129 or 100754451 or 100769104 or 100752143 or 100762553 or 100765865 or 100767370 or 100760812 or 100761683 or 100761969

1714. HMR 0307
   5z,8z,11z-eicosatrienoic acid [cytosol] + atp c10h12n5o13p3 [cytosol] + h2o [cytosol] => 5z,8z,11z-eicosatrienoic acid [extracellular space] + adp c10h12n5o10p2 [cytosol] + H+ [cytosol] + phosphate [cytosol]
   Genes: 100761226

1715. HMR 0308
   heneicosanoic acid [extracellular space] <=> heneicosanoic acid [cytosol]
   Genes: 100774029 or 100761139 or 100774950 or 100765055 or 100752129 or 100754451 or 100769104 or 100752143 or 100762553 or 100765865 or 100767370 or 100760812 or 100761683 or 100761969

1716. HMR 0311
   heneicosanoic acid [cytosol] + atp c10h12n5o13p3 [cytosol] + h2o [cytosol] => heneicosanoic acid [extracellular space] + adp c10h12n5o10p2 [cytosol] + H+ [cytosol] + phosphate [cytosol]
   Genes: 100761226

1717. HMR 0322
   11z-docosenoic acid [extracellular space] <=> 11z-docosenoic acid [cytosol]
   Genes: 100774029 or 100761139 or 100774950 or 100765055 or 100752129 or 100754451 or 100769104 or 100752143 or 100762553 or 100765865 or 100767370 or 100760812 or 100761683 or 100761969

1718. HMR 0325
   11z-docosenoic acid [cytosol] + atp c10h12n5o13p3 [cytosol] + h2o [cytosol] => 11z-docosenoic acid [extracellular space] + adp c10h12n5o10p2 [cytosol] + H+ [cytosol] + phosphate [cytosol]
   Genes: 100761226

1719. HMR 0326
   tricosanoic acid [extracellular space] <=> tricosanoic acid [cytosol]
   Genes: 100774029 or 100761139 or 100774950 or 100765055 or 100752129 or 100754451 or 100769104 or 100752143 or 100762553 or 100765865 or 100767370 or 100760812 or 100761683 or 100761969

1720. HMR 0329
   tricosanoic acid [cytosol] + atp c10h12n5o13p3 [cytosol] + h2o [cytosol] => tricosanoic acid [extracellular space] + adp c10h12n5o10p2 [cytosol] + H+ [cytosol] + phosphate [cytosol]
   Genes: 100761226

1721. HMR 0344
   17z-hexacosenoic acid [extracellular space] <=> 17z-hexacosenoic acid [cytosol]
   Genes: 100774029 or 100761139 or 100774950 or 100765055 or 100752129 or 100754451 or 100769104 or 100752143 or 100762553 or 100765865 or 100767370 or 100760812 or 100761683 or 100761969

1722. HMR 0347
   17z-hexacosenoic acid [cytosol] + atp c10h12n5o13p3 [cytosol] + h2o [cytosol] => 17z-hexacosenoic acid [extracellular space] + adp c10h12n5o10p2 [cytosol] + H+ [cytosol] + phosphate [cytosol]
   Genes: 100761226

1723. HMR 0371
   atp c10h12n5o13p3 [cytosol] + h2o [cytosol] + tetracosapentaenoic acid, n-3 [cytosol] => adp c10h12n5o10p2 [cytosol] + H+ [cytosol] + phosphate [cytosol] + tetracosapentaenoic acid, n-3 [extracellular space]
   Genes: 100761226

1724. fatty acid transport via diffusion
   tetracosapentaenoic acid, n-3 [extracellular space] <=> tetracosapentaenoic acid, n-3 [cytosol]

1725. HMR 0375
   atp c10h12n5o13p3 [cytosol] + h2o [cytosol] + tetracosahexaenoic acid, n-3 [cytosol] => adp c10h12n5o10p2 [cytosol] + H+ [cytosol] + phosphate [cytosol] + tetracosahexaenoic acid, n-3 [extracellular space]
   Genes: 100761226

1726. fatty acid transport via diffusion
   tetracosahexaenoic acid, n-3 [extracellular space] <=> tetracosahexaenoic acid, n-3 [cytosol]

1727. HMR 0380
   11z,14z,17z-eicosatrienoic acid [extracellular space] <=> 11z,14z,17z-eicosatrienoic acid [cytosol]
   Genes: 100774029 or 100761139 or 100774950 or 100765055 or 100752129 or 100754451 or 100769104 or 100752143 or 100762553 or 100765865 or 100767370 or 100760812 or 100761683 or 100761969

1728. HMR 0383
   11z,14z,17z-eicosatrienoic acid [cytosol] + atp c10h12n5o13p3 [cytosol] + h2o [cytosol] => 11z,14z,17z-eicosatrienoic acid [extracellular space] + adp c10h12n5o10p2 [cytosol] + H+ [cytosol] + phosphate [cytosol]
   Genes: 100761226

1729. HMR 0384
   13z,16z,19z-docosatrienoic acid [extracellular space] <=> 13z,16z,19z-docosatrienoic acid [cytosol]
   Genes: 100774029 or 100761139 or 100774950 or 100765055 or 100752129 or 100754451 or 100769104 or 100752143 or 100762553 or 100765865 or 100767370 or 100760812 or 100761683 or 100761969

1730. HMR 0387
   13z,16z,19z-docosatrienoic acid [cytosol] + atp c10h12n5o13p3 [cytosol] + h2o [cytosol] => 13z,16z,19z-docosatrienoic acid [extracellular space] + adp c10h12n5o10p2 [cytosol] + H+ [cytosol] + phosphate [cytosol]
   Genes: 100761226

1731. HMR 0388
   10z,13z,16z,19z-docosatetraenoic acid [extracellular space] <=> 10z,13z,16z,19z-docosatetraenoic acid [cytosol]
   Genes: 100774029 or 100761139 or 100774950 or 100765055 or 100752129 or 100754451 or 100769104 or 100752143 or 100762553 or 100765865 or 100767370 or 100760812 or 100761683 or 100761969

1732. HMR 0391
   10z,13z,16z,19z-docosatetraenoic acid [cytosol] + atp c10h12n5o13p3 [cytosol] + h2o [cytosol] => 10z,13z,16z,19z-docosatetraenoic acid [extracellular space] + adp c10h12n5o10p2 [cytosol] + H+ [cytosol] + phosphate [cytosol]
   Genes: 100761226

1733. HMR 0392
   12z,15z,18z,21z-tetracosatetraenoic acid [extracellular space] <=> 12z,15z,18z,21z-tetracosatetraenoic acid [cytosol]
   Genes: 100774029 or 100761139 or 100774950 or 100765055 or 100752129 or 100754451 or 100769104 or 100752143 or 100762553 or 100765865 or 100767370 or 100760812 or 100761683 or 100761969

1734. HMR 0395
   12z,15z,18z,21z-tetracosatetraenoic acid [cytosol] + atp c10h12n5o13p3 [cytosol] + h2o [cytosol] => 12z,15z,18z,21z-tetracosatetraenoic acid [extracellular space] + adp c10h12n5o10p2 [cytosol] + H+ [cytosol] + phosphate [cytosol]
   Genes: 100761226

1735. HMR 0419
   atp c10h12n5o13p3 [cytosol] + h2o [cytosol] + tetracosatetraenoic acid n-6 [cytosol] => adp c10h12n5o10p2 [cytosol] + H+ [cytosol] + phosphate [cytosol] + tetracosatetraenoic acid n-6 [extracellular space]
   Genes: 100761226

1736. fatty acid transport via diffusion
   tetracosatetraenoic acid n-6 [extracellular space] <=> tetracosatetraenoic acid n-6 [cytosol]

1737. HMR 0423
   atp c10h12n5o13p3 [cytosol] + h2o [cytosol] + tetracosapentaenoic acid, n-6 [cytosol] => adp c10h12n5o10p2 [cytosol] + H+ [cytosol] + phosphate [cytosol] + tetracosapentaenoic acid, n-6 [extracellular space]
   Genes: 100761226

1738. fatty acid transport via diffusion
   tetracosapentaenoic acid, n-6 [extracellular space] <=> tetracosapentaenoic acid, n-6 [cytosol]

1739. HMR 0428
   11z,14z-eicosadienoic acid [extracellular space] <=> 11z,14z-eicosadienoic acid [cytosol]
   Genes: 100774029 or 100761139 or 100774950 or 100765055 or 100752129 or 100754451 or 100769104 or 100752143 or 100762553 or 100765865 or 100767370 or 100760812 or 100761683 or 100761969

1740. HMR 0431
   11z,14z-eicosadienoic acid [cytosol] + atp c10h12n5o13p3 [cytosol] + h2o [cytosol] => 11z,14z-eicosadienoic acid [extracellular space] + adp c10h12n5o10p2 [cytosol] + H+ [cytosol] + phosphate [cytosol]
   Genes: 100761226

1741. HMR 0432
   13z,16z-docosadienoic acid [extracellular space] <=> 13z,16z-docosadienoic acid [cytosol]
   Genes: 100774029 or 100761139 or 100774950 or 100765055 or 100752129 or 100754451 or 100769104 or 100752143 or 100762553 or 100765865 or 100767370 or 100760812 or 100761683 or 100761969

1742. HMR 0435
   13z,16z-docosadienoic acid [cytosol] + atp c10h12n5o13p3 [cytosol] + h2o [cytosol] => 13z,16z-docosadienoic acid [extracellular space] + adp c10h12n5o10p2 [cytosol] + H+ [cytosol] + phosphate [cytosol]
   Genes: 100761226

1743. HMR 0436
   10z,13z,16z-docosatriynoic acid [extracellular space] <=> 10z,13z,16z-docosatriynoic acid [cytosol]
   Genes: 100774029 or 100761139 or 100774950 or 100765055 or 100752129 or 100754451 or 100769104 or 100752143 or 100762553 or 100765865 or 100767370 or 100760812 or 100761683 or 100761969

1744. HMR 0439
   10z,13z,16z-docosatriynoic acid [cytosol] + atp c10h12n5o13p3 [cytosol] + h2o [cytosol] => 10z,13z,16z-docosatriynoic acid [extracellular space] + adp c10h12n5o10p2 [cytosol] + H+ [cytosol] + phosphate [cytosol]
   Genes: 100761226

1745. HMR 9581
   guanidine [cytosol] <=> guanidine [extracellular space]
   Genes: 100763775 or 100763203

1746. HMR 9582
   guanidine [extracellular space] + H+ [extracellular space] => guanidine [cytosol] + H+ [cytosol]
   Genes: 100774248

1747. HMR 9583
   metformin [cytosol] <=> metformin [extracellular space]
   Genes: 100761164 or 100763203

1748. HMR 9584
   metformin [extracellular space] + H+ [extracellular space] => metformin [cytosol] + H+ [cytosol]
   Genes: 100774248

1749. Linoleic acid (n-C18:2) transport in via diffusion
   Linoleic Acid [extracellular space] <=> Linoleic Acid [cytosol]
   Genes: 100765567

1750. ATP-binding Cassette (ABC) TCDB:3.A.1.211.1
   h2o [cytosol] + atp c10h12n5o13p3 [cytosol] + Linoleic Acid [cytosol] => H+ [cytosol] + adp c10h12n5o10p2 [cytosol] + phosphate [cytosol] + Linoleic Acid [extracellular space]
   Genes: 100761226

1751. uptake of linoleic acid by the enterocytes
   atp c10h12n5o13p3 [cytosol] + CoA [cytosol] + Linoleic Acid [extracellular space] => amp c10h12n5o7p [cytosol] + linoleic coenzyme a [cytosol] + diphosphate [cytosol]
   Genes: 100765865

1752. fatty acid transport via diffusion
   alpha-linolenic acid, c18:3, n-3 [extracellular space] <=> alpha-linolenic acid, c18:3, n-3 [cytosol]
   Genes: 100765567

1753. ATP-binding Cassette (ABC) TCDB:3.A.1.211.1
   h2o [cytosol] + atp c10h12n5o13p3 [cytosol] + alpha-linolenic acid, c18:3, n-3 [cytosol] => H+ [cytosol] + adp c10h12n5o10p2 [cytosol] + phosphate [cytosol] + alpha-linolenic acid, c18:3, n-3 [extracellular space]
   Genes: 100761226

1754. fatty acid transport via diffusion
   gamma-linolenic acid [extracellular space] <=> gamma-linolenic acid [cytosol]
   Genes: 100765567

1755. ATP-binding Cassette (ABC) TCDB:3.A.1.211.1
   h2o [cytosol] + atp c10h12n5o13p3 [cytosol] + gamma-linolenic acid [cytosol] => H+ [cytosol] + adp c10h12n5o10p2 [cytosol] + phosphate [cytosol] + gamma-linolenic acid [extracellular space]
   Genes: 100761226

1756. Transport by Pcft into the cell
   H+ [extracellular space] + 5,10-methylenetetrahydrofolate [extracellular space] => H+ [cytosol] + 5,10-methylenetetrahydrofolate [cytosol]
   Genes: 100757832

1757. Transport by ABCa11 into Extracellular Space
   atp c10h12n5o13p3 [cytosol] + h2o [cytosol] + 5,10-methylenetetrahydrofolate [cytosol] => adp c10h12n5o10p2 [cytosol] + H+ [cytosol] + 5,10-methylenetetrahydrofolate [extracellular space] + phosphate [cytosol]
   Genes: 100689208 or 100689220 or 100774121 or 100761503

1758. Transport by Folr into Extracellular Space
   5,10-methylenetetrahydrofolate [extracellular space] => 5,10-methylenetetrahydrofolate [cytosol]
   Genes: 100689330

1759. Facilitated Diffusion via Aquaporin into Extracellular Space
   methylamine [cytosol] <=> methylammonium [extracellular space]
   Genes: 100762692

1760. Transport via Proton Antiport (Ammonium Transporter Rh Type C Or Type B) into Extracellular Space
   H+ [cytosol] + methylammonium [extracellular space] <=> H+ [extracellular space] + methylamine [cytosol]
   Genes: 100754688 or 100761310

1761. Transport of 1-Alkyl 2-Acteylglycerol 3-Phosphocholine
   atp c10h12n5o13p3 [cytosol] + h2o [cytosol] + 1-alkyl 2-acteylglycerol 3-phosphocholine [cytosol] => adp c10h12n5o10p2 [cytosol] + H+ [cytosol] + 1-alkyl 2-acteylglycerol 3-phosphocholine [extracellular space] + phosphate [cytosol]
   Genes: 100682535 or 100761226 or 100763292 or 100751265 or 100774607

1762. 1-alkyl 2-acteylglycerol 3-phosphocholine transport
   1-alkyl 2-acteylglycerol 3-phosphocholine [extracellular space] <=> 1-alkyl 2-acteylglycerol 3-phosphocholine [cytosol]

1763. Phosphatidylglycerol Transport by ABCa3
   atp c10h12n5o13p3 [cytosol] + h2o [cytosol] + phosphatidylglycerol(1-) [cytosol] => adp c10h12n5o10p2 [cytosol] + H+ [cytosol] + phosphatidylglycerol(1-) [extracellular space] + phosphate [cytosol]
   Genes: 100770749

1764. phosphatidylglycerol transport
   phosphatidylglycerol(1-) [extracellular space] <=> phosphatidylglycerol(1-) [cytosol]

1765. Heme Transport by ABCg2
   atp c10h12n5o13p3 [cytosol] + h2o [cytosol] + protoheme c34h30fen4o4 [cytosol] => adp c10h12n5o10p2 [cytosol] + H+ [cytosol] + protoheme c34h30fen4o4 [extracellular space] + phosphate [cytosol]
   Genes: 100761503

1766. heme transport
   protoheme c34h30fen4o4 [extracellular space] <=> protoheme c34h30fen4o4 [cytosol]
   Genes: 100757832 or 100754427 or 100767330 or 100766724

1767. Phylloquinone transport
   atp c10h12n5o13p3 [cytosol] + h2o [cytosol] + Phytonadione; Vitamin K [extracellular space] => adp c10h12n5o10p2 [cytosol] + H+ [cytosol] + Phytonadione; Vitamin K [cytosol] + phosphate [cytosol]

1768. transport of vit K into lymph
   Phytonadione; Vitamin K [cytosol] => Phytonadione; Vitamin K [extracellular space]

1769. D-proline transport, extracellular
   d-proline [cytosol] <=> d-proline [extracellular space]

1770. D-proline reversible transport via proton symport
   H+ [extracellular space] + d-proline [extracellular space] <=> H+ [cytosol] + d-proline [cytosol]
   Genes: 100765800 or 100766093 or 100759799

1771. phosphatidylserine flippase
   atp c10h12n5o13p3 [cytosol] + h2o [cytosol] + phosphatidylserine [extracellular space] => adp c10h12n5o10p2 [cytosol] + H+ [cytosol] + phosphate [cytosol] + phosphatidylserine [cytosol]
   Genes: 100756975 or 100774607

1772. Phosphatidylserine Transport by ABCa1
   atp c10h12n5o13p3 [cytosol] + h2o [cytosol] + phosphatidylserine [cytosol] => adp c10h12n5o10p2 [cytosol] + H+ [cytosol] + phosphate [cytosol] + phosphatidylserine [extracellular space]
   Genes: 100761226

1773. phosphatidylserine transport
   phosphatidylserine [extracellular space] <=> phosphatidylserine [cytosol]

1774. fatty acid transport via diffusion
   stearidonic acid c18:4, n-3 [extracellular space] <=> stearidonic acid c18:4, n-3 [cytosol]

1775. ATP-binding Cassette (ABC) TCDB:3.A.1.211.1
   h2o [cytosol] + atp c10h12n5o13p3 [cytosol] + stearidonic acid c18:4, n-3 [cytosol] => H+ [cytosol] + adp c10h12n5o10p2 [cytosol] + phosphate [cytosol] + stearidonic acid c18:4, n-3 [extracellular space]
   Genes: 100761226

1776. Thiamine transport in via proton antiport
   H+ [cytosol] + thiamin [extracellular space] <=> H+ [extracellular space] + thiamin [cytosol]
   Genes: 100757463 or 100763232

1777. thiamine exit from the neterocytes
   atp c10h12n5o13p3 [cytosol] + h2o [cytosol] + thiamin [cytosol] => adp c10h12n5o10p2 [cytosol] + H+ [cytosol] + phosphate [cytosol] + thiamin [extracellular space]

1778. fatty acid transport
   tetradecanoate (n-c14:0) [extracellular space] <=> tetradecanoate (n-c14:0) [cytosol]
   Genes: 100774950 or 100774029 or 100754190

1779. ATP-binding Cassette (ABC) TCDB:3.A.1.211.1
   h2o [cytosol] + tetradecanoate (n-c14:0) [cytosol] + atp c10h12n5o13p3 [cytosol] => H+ [cytosol] + adp c10h12n5o10p2 [cytosol] + phosphate [cytosol] + tetradecanoate (n-c14:0) [extracellular space]
   Genes: 100761226

1780. uptake of uptake of Hexadecanoate by the enterocytes by the enterocytes
   atp c10h12n5o13p3 [cytosol] + CoA [cytosol] + tetradecanoate (n-c14:0) [extracellular space] => amp c10h12n5o7p [cytosol] + diphosphate [cytosol] + tetradecanoyl-coa (n-c14:0coa) [cytosol]

1781. Vitamin D3 release
   calciol; (+)-vitamin d3 [cytosol] <=> calciol; (+)-vitamin d3 [extracellular space]

1782. Vitamin D3 uptake
   calciol; (+)-vitamin d3 [extracellular space] => calciol; (+)-vitamin d3 [cytosol]
   Genes: 100762838 or 100765055

1783. Zinc (Zn2+)-Iron (Fe2+) Permease (ZIP), TCDB:2.A.55.2.3
   H+ [extracellular space] + zinc [extracellular space] => H+ [cytosol] + zinc [cytosol]
   Genes: 100751155 or 100755397 or 100775027 or 100774627 or 100759674 or 100767442 or 100768099 or 100752157 or 100758147 or 100764156 or 100751461 or 100774781 or 100753680 or 100754926 or 100766982 or 100767136

1784. Zinc extracellular transport
   zinc [cytosol] => zinc [extracellular space]
   Genes: 100772645 or 100751596